Arnold2014_WT_cold_Loopless_tpt2 (HAHerrmann/FluxSamplingCol0Fum2): light reactions
Organism: Arabidopsis thaliana
5 reactions and 55 genes.

1. photosystem II, EC 1.10.3.9
   2 H2O, water [chloroplast] + 4 H+, proton [chloroplast] + 2 Oxidized plastoquinone [chloroplast] + 4 Photon [chloroplast] => 2 Reduced plastoquinone [chloroplast] + O2, oxygen [chloroplast] + 4 H+, proton [lumen]
   Genes: 2*(psbA and psbB and psbC and psbD and psbE and psbF and psbH and psbI and psbJ and psbK and psbL and psbM and psbN and (PSBO1 or PSBO2) and PSBP-1 and (PSBQA or PSBQ-2) and PSBR and NPQ4 and psbT and PSBTN and PSBW and PSBX and PSBY and psbZ)

2. ATPase_h, EC 3.6.3.14
   3 Orthophosphate [chloroplast] + 14 H+, proton [lumen] + 3 Adenosine diphosphate [chloroplast] <=> 3 H2O, water [chloroplast] + 11 H+, proton [chloroplast] + 3 Adenosine triphosphate [chloroplast]
   Genes: FNR1 and FNR2

3. cytochrom b6f complex, EC 1.10.99.1
   2 H+, proton [chloroplast] + Reduced plastoquinone [chloroplast] + 2 Oxidized plastocyanin [chloroplast] => 2 Reduced plastocyanin [chloroplast] + Oxidized plastoquinone [chloroplast] + 4 H+, proton [lumen]
   Genes: 2*(petA and petB and PETC and petD and petG and petL and AT2G26500 and petN)

4. photosystem I, EC 1.97.1.12
   Oxidized ferredoxin + Reduced plastocyanin + Photon => Oxidized plastocyanin + Reduced ferredoxin  (chloroplast)
   Genes: psaA and psaB and psaC and (PSAD-1 or PSAD-2) and (PSAE-1 or PSAE-2) and PSAF and PSAG and (PSAH-1 or PSAH2) and psaI and psaJ and PSAK and PSAL and PSAN and PSAO and PSI-P

5. ferredoxin-NADP reductase, EC 1.18.1.2
   2 Reduced ferredoxin + Nicotinamide adenine dinucleotide phosphate + H+, proton => Nicotinamide adenine dinucleotide phosphate - reduced + 2 Oxidized ferredoxin  (chloroplast)
   Genes: FNR1 and FNR2

Genes: 2*, psbA, psbB, psbC, psbD, psbE, psbF, psbH, psbI, psbJ, psbK, psbL, psbM, psbN, PSBO1, PSBO2, PSBP-1, PSBQA, PSBQ-2, PSBR, NPQ4, psbT, PSBTN, PSBW, PSBX, PSBY, psbZ, petA, petB, PETC, petD, petG, petL, AT2G26500, petN, psaA, psaB, psaC, PSAD-1, PSAD-2, PSAE-1, PSAE-2, PSAF, PSAG, PSAH-1, PSAH2, psaI, psaJ, PSAK, PSAL, PSAN, PSAO, PSI-P, FNR1, FNR2